One subsystem of SRR9206505.asm1 (Gibbons-Lab/2021_microbiome_course_data), a genome-scale metabolic model of an organism or community that the file does not name: 8 reactions and 10 genes.
The model file names no subsystems; reactions are grouped by the subsystem or pathway that their identifiers have in BiGG, VMH, KEGG or MetaCyc, so a group may be only a fragment of its pathway.

1. 1,3-propanediol dehydrogenase, EC 1.1.1.202
   3-Hydroxypropanal + H+ + Nicotinamide adenine dinucleotide - reduced <=> 1,3-Propanediol + Nicotinamide adenine dinucleotide  (cytosol)
   Genes: k141_31_420

2. Glycerol-3-phosphate dehydrogenase (FAD), EC 1.1.5.3, 1.1.99.5
   Flavin adenine dinucleotide oxidized + Glycerol 3-phosphate <=> Dihydroxyacetone phosphate + Flavin adenine dinucleotide reduced  (cytosol)
   Genes: k141_31_318

3. Isobutyryl-CoA mutase, EC 5.4.99.13
   Butanoyl-CoA <=> Isobutyryl-CoA  (cytosol)
   Genes: k141_16_166

4. Inositol 2-dehydrogenase, EC 1.1.1.18
   Myo-Inositol + Nicotinamide adenine dinucleotide => 2-Inosose + H+ + Nicotinamide adenine dinucleotide - reduced  (cytosol)
   Genes: k141_58_210

5. 3-oxoacid CoA-transferase (Succinyl-CoA: acetoacetate), EC 2.8.3.5
   Acetoacetate + Succinyl-CoA <=> Acetoacetyl-CoA + Succinate  (cytosol)
   Genes: k141_66_205

6. Fumarate reductase / succinate dehydrogenase (irreversible) (periplasmic, membrane potential dissipating)
   2 H+ [periplasm] + Menaquinone 8 [cytosol] + Succinate [cytosol] => Fumarate [cytosol] + 2 H+ [cytosol] + Menaquinol 8 [cytosol]
   Genes: k141_30_24 or (k141_58_122 and k141_58_123 and k141_58_124)

7. Pyruvate,phosphate dikinase., EC 2.7.9.1
   ATP + Phosphate + Pyruvate => AMP + H+ + Phosphoenolpyruvate + Diphosphate  (cytosol)
   Genes: k141_8_255

8. Vinylacetyl-CoA Delta-isomerase, EC 5.3.3.3
   Vinylacetyl-CoA <=> Crotonoyl-CoA  (cytosol)

Genes: k141_31_420, k141_30_24, k141_58_122, k141_58_123, k141_58_124, k141_31_318, k141_16_166, k141_58_210, k141_66_205, k141_8_255

Subsystem: Central Metabolism